Nitrogen metabolism in Prevotella maculosa DSM 19339 JCM 15638
Subsystem of EMBL GEMs Prevotella maculosa DSM 19339 JCM 15638, a genome-scale metabolic model of Prevotella maculosa DSM 19339 JCM 15638. It holds 4 reactions and 3 genes.
The model file names no subsystems; reactions are grouped by the subsystem or pathway that their identifiers have in BiGG, VMH, KEGG or MetaCyc, so a group may be only a fragment of its pathway.

1. Agmatine deaminase, EC 3.5.3.12
   Agmatine + H2O → H+ + Ammonium + N-Carbamoylputrescine  (cytosol)
   Genes: WP_019967085.1

2. N-carbamoylputrescine amidohydrolase
   2 H+ + 2 H2O + N-Carbamoylputrescine → Bicarbonate + Ammonium + Putrescine  (cytosol)
   Genes: WP_019967086.1

3. Allantoinase, EC 3.5.2.5
   Allantoin + H2O → Allantoate + H+  (cytosol)
   Genes: WP_019966929.1

4. Ureidoglycolate hydrolase, EC 3.5.3.19
   2 H+ + H2O + (-)-Ureidoglycolate → CO2 + Glyoxylate + 2 Ammonium  (cytosol)

Genes: WP_019967085.1, WP_019966929.1, WP_019967086.1